Murein Recycling in Pantoea dispersa
Subsystem of Pantoea.dispersa_27_model (LanCong07/maize), a genome-scale metabolic model of Pantoea dispersa. It holds 13 reactions and 3 genes.
The model file names no subsystems; reactions are grouped by the subsystem or pathway that their identifiers have in BiGG, VMH, KEGG or MetaCyc, so a group may be only a fragment of its pathway.

1. Murein D,D-endopeptidase (murein4px4px4p) (periplasm) (MDDEP4pp)
   H2O + Three disacharide linked murein units (tetrapeptide crosslinked tetrapeptide (A2pm->D-ala) & tetrapeptide corsslinked tetrapeptide (A2pm->D-ala)) (middle of chain) → Three disacharide linked murein units (tetrapeptide crosslinked tetrapeptide (A2pm->D-ala), one uncrosslinked tetrapaptide) (middle of chain)  (periplasm)

2. Murein lytic transglycosylase (murein4px4p4p) (periplasm) (MLTGY4pp)
   Three disacharide linked murein units (tetrapeptide crosslinked tetrapeptide (A2pm->D-ala), one uncrosslinked tetrapaptide) (middle of chain) → N-Acetyl-D-glucosamine(anhydrous)N-Acetylmuramyl-tetrapeptide + Two disacharide linked murein units, tetrapeptide corsslinked tetrapeptide (A2pm->D-ala) (middle of chain)  (periplasm)

3. N-Acetyl-D-glucosamine(anhydrous)N-Acetylmuramyl-tetrapeptide amidase (periplasm) (AGM4PApp)
   N-Acetyl-D-glucosamine(anhydrous)N-Acetylmuramyl-tetrapeptide + H2O → L-alanine-D-glutamate-meso-2,6-diaminoheptanedioate-D-alanine + N-Acetyl-D-glucosamine(anhydrous)N-Acetylmuramic acid  (periplasm)

4. Tetrapeptide (LalaDgluMdapDala) transport via ABC system (periplasm) (4PEPTabcpp)
   L-alanine-D-glutamate-meso-2,6-diaminoheptanedioate-D-alanine [periplasm] + ATP [cytosol] + H2O [cytosol] → L-alanine-D-glutamate-meso-2,6-diaminoheptanedioate-D-alanine [cytosol] + ADP [cytosol] + H+ [cytosol] + Phosphate [cytosol]
   Genes: bin2_fa_151

5. UDP-N-acetylmuramate:L-alanyl-gamma-D-glutamyl-meso-diaminopimelate-D-alanine ligase (UM4PL)
   L-alanine-D-glutamate-meso-2,6-diaminoheptanedioate-D-alanine + ATP + UDP-N-acetylmuramate → ADP + H+ + Phosphate + UDP-N-acetylmuramoyl-L-alanyl-D-gamma-glutamyl-meso-2,6-diaminopimelate-D-alanine  (cytosol)
   Genes: bin2_fa_176

6. UDP-N-acetylmuramoyl-L-alanyl-D-gamma-glutamyl-meso-2,6-diaminopimelate-D-alanine L,D-carboxypeptidase (UM4PCP)
   H2O + UDP-N-acetylmuramoyl-L-alanyl-D-gamma-glutamyl-meso-2,6-diaminopimelate-D-alanine → D-Alanine + UDP-N-acetylmuramoyl-L-alanyl-D-gamma-glutamyl-meso-2,6-diaminopimelate  (cytosol)

7. Murein D,D-endopeptidase (murein4px4p) (periplasm) (MDDEP1pp)
   H2O + Two disacharide linked murein units, tetrapeptide corsslinked tetrapeptide (A2pm->D-ala) (middle of chain) → Two linked disacharide tetrapeptide murein units (uncrosslinked, middle of chain)  (periplasm)

8. Murein lytic transglycosylase (murein4p4p) (periplasm) (MLTGY1pp)
   Two linked disacharide tetrapeptide murein units (uncrosslinked, middle of chain) → 2 N-Acetyl-D-glucosamine(anhydrous)N-Acetylmuramyl-tetrapeptide  (periplasm)

9. Murein L,D-endopeptidase (murein5px3p) (periplasm) (MLDEP2pp)
   H2O + Two disacharide linked murein units, pentapeptide corsslinked tripeptide (A2pm->A2pm) (middle of chain) → Two linked disacharide pentapeptide and tripeptide murein units (uncrosslinked, middle of chain)  (periplasm)

10. Murein lytic transglycosylase (murein4p3p) (periplasm) (MLTGY2pp)
   Two linked disacharide tetrapeptide and tripeptide murein units (uncrosslinked, middle of chain) → N-Acetyl-D-glucosamine(anhydrous)N-Acetylmuramyl-tripeptide + N-Acetyl-D-glucosamine(anhydrous)N-Acetylmuramyl-tetrapeptide  (periplasm)

11. N-Acetyl-D-glucosamine(anhydrous)N-Acetylmuramyl-tripeptide amidase (periplasm) (AGM3PApp)
   N-Acetyl-D-glucosamine(anhydrous)N-Acetylmuramyl-tripeptide + H2O → L-alanine-D-glutamate-meso-2,6-diaminoheptanedioate + N-Acetyl-D-glucosamine(anhydrous)N-Acetylmuramic acid  (periplasm)

12. Tripeptide (LalaDgluMdap) transport via ABC system (periplasm) (3PEPTabcpp)
   L-alanine-D-glutamate-meso-2,6-diaminoheptanedioate [periplasm] + ATP [cytosol] + H2O [cytosol] → L-alanine-D-glutamate-meso-2,6-diaminoheptanedioate [cytosol] + ADP [cytosol] + H+ [cytosol] + Phosphate [cytosol]
   Genes: bin2_fa_123 or bin2_fa_151

13. UDP-N-acetylmuramate:L-alanyl-gamma-D-glutamyl-meso-diaminopimelate ligase (UM3PL)
   L-alanine-D-glutamate-meso-2,6-diaminoheptanedioate + ATP + UDP-N-acetylmuramate → ADP + H+ + Phosphate + UDP-N-acetylmuramoyl-L-alanyl-D-gamma-glutamyl-meso-2,6-diaminopimelate  (cytosol)
   Genes: bin2_fa_176

Genes: bin2_fa_123, bin2_fa_151, bin2_fa_176